AGORA2 Helicobacter pylori R056a: Biotin metabolism
Organism: Helicobacter pylori R056a
8 reactions and 8 genes.
Reactions are grouped by the subsystem they have in other AGORA2 strains.

reaction | equation | compartment | EC | gene rule | PMID
8-amino-7-oxononanoate synthase | L-alanine + H+ + Pimeloyl-CoA <-> 8-Amino-7-oxononanoate + CO2 + CoA | cytoplasm | 2.3.1.47 | - | -
adenosylmethionine-8-amino-7-oxononanoate transaminase | 8-Amino-7-oxononanoate + S-Adenosyl-L-methionine <-> S-Adenosyl-4-methylthio-2-oxobutanoate + 7,8-Diaminononanoate | cytoplasm | 2.6.1.62 | 1145118.3.1393.peg | -
dethiobiotin synthase | ATP + CO2 + 7,8-Diaminononanoate -> ADP + Dethiobiotin + 3 H+ + phosphate | cytoplasm | 6.3.3.3 | 1145118.3.299.peg | -
Biotin synthase | S-Adenosyl-L-methionine + Dethiobiotin + Sulfur -> Biotin + 5-Deoxyadenosine + H+ + L-methionine | cytoplasm | 2.8.1.6 | 1145118.3.50.peg | -
Biotin sulfoxide reductase | d-biotin d-sulfoxide + H+ + NADH -> Biotin + H2O + NAD+ | cytoplasm | 1.-.-.- | OUS_RS06605 or WP_000028272.1 | -
Biotin sulfoxide reductase | d-biotin d-sulfoxide + H+ + NADPH -> Biotin + H2O + NADP+ | cytoplasm | 1.-.-.- | OUS_RS06605 or WP_000028272.1 | -
biotin-carboxyl-carrier-protein:carbon-dioxide ligase (ADP-forming) | Holocarboxylase (biotin covalent bound to Lys residue of apoC) + ATP + Bicarbonate -> ADP + Carboxybiotin-carboxyl-carrier protein + H+ + phosphate | cytoplasm | - | OUS_RS06420 and unknown gene and OUS_RS06425 and unknown gene | -
Malonyl-CoA methyltransferase BioC | S-Adenosyl-L-methionine + Malonyl-CoA -> S-Adenosyl-L-homocysteine + Malonyl-CoA methyl ester | cytoplasm | 2.1.1.197 | 1145118.3.1579_2.peg | -

Genes: 1145118.3.1393.peg, OUS_RS06605, WP_000028272.1, OUS_RS06420, OUS_RS06425, 1145118.3.50.peg, 1145118.3.299.peg, 1145118.3.1579_2.peg